iEint (maureencarey/paradigm): Valine, leucine, and isoleucine metabolism
Organism: an organism or community that the file does not name
4 reactions.
The model file names no subsystems; reactions are grouped by the subsystem or pathway that their identifiers have in BiGG, VMH, KEGG or MetaCyc, so a group may be only a fragment of its pathway.

- (R)-2,3-Dihydroxy-3-methylbutanoate -> 3-Methyl-2-oxobutanoate + H2O in the cytoplasm. Dihydroxy-acid dehydratase (2,3-dihydroxy-3-methylbutanoate) (EC 4.2.1.9), no gene assigned.
- 3-Methyl-2-oxobutanoate + H+ + Lipoamide -> S-(2-Methylpropanoyl)-dihydrolipoamide + CO2 in the cytoplasm. 3-Methyl-2-oxobutanoate:lipoamide oxidoreductase(decarboxylating and acceptor-2-methylpropanoylating) (EC 1.2.4.4), no gene assigned.
- 3-Methyl-2-oxobutanoate + L-Alanine -> Pyruvate + L-Valine in the cytoplasm. Valine-pyruvate aminotransferase (EC 2.6.1.66), no gene assigned.
- H+ + 2 Pyruvate -> (S)-2-Acetolactate + CO2 in the cytoplasm. Acetolactate synthase (EC 2.2.1.6), no gene assigned.